Butirosin and neomycin biosynthesis in Saccharophagus degradans (strain 2-40 / ATCC 43961 / DSM 17024)
Subsystem of Path2Models BMID000000141831, a genome-scale metabolic model of Saccharophagus degradans (strain 2-40 / ATCC 43961 / DSM 17024). It holds 1 reaction and 1 gene.
The model assigns no subsystems; reactions are grouped by the KEGG pathway of their KEGG reaction, so a group may be only a fragment of its pathway. Arrows are two-way because the pipeline did not curate directions.

- H(+) + beta-D-glucose 6-phosphate(2-) + ADP <-> ATP + D-glucopyranose in the intracellular. ATP:D-glucose 6-phosphotransferase (EC 2.7.1.1, 2.7.1.2), encoded by glk [Sde_1018].